Cardiolipin Biosynthesis CL(i-12:0/a-25:0/i-21:0/i-24:0)[rac] (SMP0551132)

Organism: Bos taurus
Category: Metabolite Pathway / Metabolic
Propagated by homology from SMP0372239

Description:
Cardiolipin (CL) is an important component of the inner mitochondrial membrane where it constitutes about 20% of the total lipid composition. It is essential for the optimal function of numerous enzymes that are involved in mitochondrial energy metabolism (Wikipedia). Cardiolipin biosynthesis occurs mainly in the mitochondria, but there also exists an alternative synthesis route for CDP-diacylglycerol that takes place in the endoplasmic reticulum. This second route may supplement this pathway. All membrane-localized enzymes are coloured dark green in the image. First, dihydroxyacetone phosphate (or glycerone phosphate) from glycolysis is used by the cytosolic enzyme glycerol-3-phosphate dehydrogenase [NAD(+)] to synthesize sn-glycerol 3-phosphate. Second, the mitochondrial outer membrane enzyme glycerol-3-phosphate acyltransferase esterifies an acyl-group to the sn-1 position of sn-glycerol 3-phosphate to form 1-acyl-sn-glycerol 3-phosphate (lysophosphatidic acid or LPA). Third, the enzyme 1-acyl-sn-glycerol-3-phosphate acyltransferase converts LPA into phosphatidic acid (PA or 1,2-diacyl-sn-glycerol 3-phosphate) by esterifying an acyl-group to the sn-2 position of the glycerol backbone. PA is then transferred to the inner mitochondrial membrane to continue cardiolipin synthesis. Fourth, magnesium-dependent phosphatidate cytidylyltransferase catalyzes the conversion of PA into CDP-diacylglycerol. Fifth, CDP-diacylglycerol--glycerol-3-phosphate 3-phosphatidyltransferase synthesizes phosphatidylglycerophosphate (PGP). Sixth, phosphatidylglycerophosphatase and protein-tyrosine phosphatase dephosphorylates PGP to form phosphatidylglycerol (PG). Last, cardiolipin synthase catalyzes the synthesis of cardiolipin by transferring a phosphatidyl group from a second CDP-diacylglycerol to PG. It requires a divalent metal cation cofactor.

Reactions among these elements:
1. Dihydroxyacetone phosphate + NADH => Glycerol 3-phosphate + NAD; catalyst: Glycerol-3-phosphate dehydrogenase [NAD(+)], cytoplasmic (GPD1)
2. Isododecanoyl-CoA + Glycerol 3-phosphate => Coenzyme A + LysoPA(i-12:0/0:0); catalyst: Glycerol-3-phosphate acyltransferase
3. LysoPA(i-12:0/0:0) + Anteisopentacosanoyl-CoA => PA(i-12:0/a-25:0) + Coenzyme A; catalyst: 1-Acyl-sn-glycerol-3-phosphate acyltransferase epsilon
4. Cytidine triphosphate + PA(i-12:0/a-25:0) => Pyrophosphate + CDP-DG(i-12:0/a-25:0); catalyst: Phosphatidate cytidylyltransferase 2
5. CDP-DG(i-12:0/a-25:0) + Glycerol 3-phosphate => PGP(i-12:0/a-25:0) + Cytidine monophosphate; catalyst: CDP-diacylglycerol--glycerol-3-phosphate 3-phosphatidyltransferase, mitochondrial

Proteins:
Glycerol-3-phosphate dehydrogenase [NAD(+)], cytoplasmic (GPD1, Q5EA88); Glycerol-3-phosphate dehydrogenase [NAD(+)], cytoplasmic (GPD1, Q2HJE6); Phosphatidate cytidylyltransferase 2 (CDS2, A0JNC1); CDP-diacylglycerol--glycerol-3-phosphate 3-phosphatidyltransferase, mitochondrial (PGS1, Q2KJ28); Glycerol-3-phosphate acyltransferase; 1-Acyl-sn-glycerol-3-phosphate acyltransferase epsilon; Phosphatidylglycerophosphatase and protein-tyrosine phosphatase 1; Cardiolipin synthase

Genes in the diagram:
GPAM, AGPAT4, PTPMT1, CRLS1

Metabolites:
Anteisopentacosanoyl-CoA; CDP-DG(i-12:0/a-25:0); CDP-DG(i-21:0/i-24:0); Coenzyme A; Cytidine monophosphate; Cytidine triphosphate; Dihydroxyacetone phosphate; Glycerol 3-phosphate; Hydrogen Ion; Isododecanoyl-CoA; LysoPA(i-12:0/0:0); NAD; NADH; PA(i-12:0/a-25:0); PG(16:0/16:0); PGP(i-12:0/a-25:0); Phosphate; Pyrophosphate; Water

References:
PMID 16305752, PMID 16276094, PMID 19393038